Porphyrin and Chlorophyll Metabolism in Saccharomyces cerevisiae S288C
Subsystem of S. cerevisiae genome-scale model (biosustain/cameo), a genome-scale metabolic model of Saccharomyces cerevisiae S288C. It holds 3 reactions and 4 genes.

- NADPH_C21H30N7O17P3 + dihydrosirohydrochlorin_C42H48N4O16 -> NADP(+)_C21H28N7O17P3 + sirohydrochlorin_C42H46N4O16 in the cytoplasm. sirohydrochlorin dehydrogenase, encoded by MET8 [YBR213W].
- Fe2+_Fe + sirohydrochlorin_C42H46N4O16 -> Siroheme in the cytoplasm. sirohydrochlorin ferrochetalase, encoded by MET8 [YBR213W].
- Heme O + NADH_C21H29N7O14P2 + O2_O2 -> Heme A + NAD(+)_C21H27N7O14P2 in the mitochondrion. Heme O monooxygenase, mitochondrial, encoded by ARH1 [YDR376W] and COX15 [YER141W] and YAH1 [YPL252C].